Reactions with no subsystem in Isoalcanivorax pacificus W11-5 (part 2 of 2)
Subsystem of KBase model GCF_000299335.2, a genome-scale metabolic model of Isoalcanivorax pacificus W11-5. It holds 201 reactions and 215 genes.

- NADPH + H+ + 4-methyl-3-oxo-pentanoyl-ACP ⇌ NADP + 4-methyl-3-hydroxy-pentanoyl-ACP in the cytosol. 4-methyl-3-oxo-pentanoyl-ACP:NADP+ oxidoreductase (EC 1.1.1.0), encoded by S7S_RS06655 and S7S_RS03075 and S7S_RS07205 and S7S_RS13175 and S7S_RS17165 and S7S_RS08465 and S7S_RS03090.
- NADPH + H+ + 4-methyl-3-oxo-hexanoyl-ACP ⇌ NADP + 4-methyl-3-hydroxy-hexanoyl-ACP in the cytosol. 4-methyl-3-oxo-hexanoyl-ACP:NADP+ oxidoreductase (EC 1.1.1.0), encoded by S7S_RS06655 and S7S_RS03075 and S7S_RS07205 and S7S_RS13175 and S7S_RS17165 and S7S_RS08465 and S7S_RS03090.
- 4-methyl-3-hydroxy-hexanoyl-ACP → H2O + 4-methyl-trans-hex-2-enoyl-ACP in the cytosol. 4-methyl-3-hydroxy-hexanoyl-ACP hydro-lyase (EC 4.2.1.0), no gene assigned.
- NADH + H+ + 4-methyl-trans-hex-2-enoyl-ACP → NAD + 4-methyl-hexanoyl-ACP in the cytosol. 4-methyl-trans-hex-2-enoyl-ACP:NAD+ oxidoreductase (A-specific) (EC 1.3.1.0), encoded by S7S_RS09910.
- Malonyl-acyl-carrierprotein- + 4-methyl-hexanoyl-ACP → CO2 + ACP + 6-methyl-3-oxo-octanoyl-ACP in the cytosol. 4-methyl-hexanoyl-ACP:malonyl-[acyl-carrier-protein] C-acyltransferase (decarboxylating) (EC 2.3.1.0), encoded by S7S_RS08475 and S7S_RS07855 and S7S_RS05470.
- NADPH + H+ + 6-methyl-3-oxo-octanoyl-ACP ⇌ NADP + 6-methyl-3-hydroxy-octanoyl-ACP in the cytosol. 6-methyl-3-oxo-octanoyl-ACP:NADP+ oxidoreductase (EC 1.1.1.0), encoded by S7S_RS06655 and S7S_RS03075 and S7S_RS13175 and S7S_RS07205 and S7S_RS17165 and S7S_RS08465 and S7S_RS03090.
- 6-methyl-3-hydroxy-octanoyl-ACP → H2O + 6-methyl-trans-oct-2-enoyl-ACP in the cytosol. 6-methyl-3-hydroxy-octanoyl-ACP hydro-lyase (EC 4.2.1.0), no gene assigned.
- NADH + H+ + 6-methyl-trans-oct-2-enoyl-ACP → NAD + 6-methyl-octanoyl-ACP in the cytosol. 6-methyl-trans-oct-2-enoyl-ACP:NAD+ oxidoreductase (A-specific) (EC 1.3.1.0), encoded by S7S_RS09910.
- Malonyl-acyl-carrierprotein- + 6-methyl-octanoyl-ACP → CO2 + ACP + 8-methyl-3-oxo-decanoyl-ACP in the cytosol. 6-methyl-octanoyl-ACP:malonyl-[acyl-carrier-protein] C-acyltransferase (decarboxylating) (EC 2.3.1.0), encoded by S7S_RS05470 and S7S_RS07855 and S7S_RS08475.
- NADPH + H+ + 8-methyl-3-oxo-decanoyl-ACP ⇌ NADP + 8-methyl-3-hydroxy-decanoyl-ACP in the cytosol. 8-methyl-3-oxo-decanoyl-ACP:NADP+ oxidoreductase (EC 1.1.1.0), encoded by S7S_RS06655 and S7S_RS03075 and S7S_RS07205 and S7S_RS13175 and S7S_RS17165 and S7S_RS08465 and S7S_RS03090.
- 8-methyl-3-hydroxy-decanoyl-ACP → H2O + 8-methyl-trans-dec-2-enoyl-ACP in the cytosol. 8-methyl-3-hydroxy-decanoyl-ACP hydro-lyase (EC 4.2.1.0), no gene assigned.
- NADH + H+ + 8-methyl-trans-dec-2-enoyl-ACP → NAD + 8-methyl-decanoyl-ACP in the cytosol. 8-methyl-trans-dec-2-enoyl-ACP:NAD+ oxidoreductase (A-specific) (EC 1.3.1.0), encoded by S7S_RS09910.
- Malonyl-acyl-carrierprotein- + 8-methyl-decanoyl-ACP → CO2 + ACP + 10-methyl-3-oxo-dodecanoyl-ACP in the cytosol. 8-methyl-decanoyl-ACP:malonyl-[acyl-carrier-protein] C-acyltransferase (decarboxylating) (EC 2.3.1.0), encoded by S7S_RS07855 and S7S_RS08475 and S7S_RS05470.
- NADPH + H+ + 10-methyl-3-oxo-dodecanoyl-ACP ⇌ NADP + 10-methyl-3-hydroxy-dodecanoyl-ACP in the cytosol. 10-methyl-3-oxo-dodecanoyl-ACP:NADP+ oxidoreductase (EC 1.1.1.0), encoded by S7S_RS06655 and S7S_RS03075 and S7S_RS13175 and S7S_RS07205 and S7S_RS17165 and S7S_RS08465 and S7S_RS03090.
- 10-methyl-3-hydroxy-dodecanoyl-ACP → H2O + 10-methyl-trans-dodec-2-enoyl-ACP in the cytosol. 10-methyl-3-hydroxy-dodecanoyl-ACP hydro-lyase (EC 4.2.1.0), no gene assigned.
- NADH + H+ + 10-methyl-trans-dodec-2-enoyl-ACP → NAD + 10-methyl-dodecanoyl-ACP in the cytosol. 10-methyl-trans-dodec-2-enoyl-ACP:NAD+ oxidoreductase (A-specific) (EC 1.3.1.0), encoded by S7S_RS09910.
- Malonyl-acyl-carrierprotein- + 10-methyl-dodecanoyl-ACP → CO2 + ACP + 12-methyl-3-oxo-tetra-decanoyl-ACP in the cytosol. 10-methyl-dodecanoyl-ACP:malonyl-[acyl-carrier-protein] C-acyltransferase (decarboxylating) (EC 2.3.1.0), encoded by S7S_RS05470 and S7S_RS07855 and S7S_RS08475.
- NADPH + H+ + 12-methyl-3-oxo-tetra-decanoyl-ACP ⇌ NADP + 12-methyl-3-hydroxy-tetra-decanoyl-ACP in the cytosol. 12-methyl-3-oxo-tetra-decanoyl-ACP:NADP+ oxidoreductase (EC 1.1.1.0), encoded by S7S_RS06655 and S7S_RS03075 and S7S_RS13175 and S7S_RS07205 and S7S_RS17165 and S7S_RS08465 and S7S_RS03090.
- 12-methyl-3-hydroxy-tetra-decanoyl-ACP → H2O + 12-methyl-trans-tetra-dec-2-enoyl-ACP in the cytosol. 12-methyl-3-hydroxy-tetra-decanoyl-ACP hydro-lyase (EC 4.2.1.0), no gene assigned.
- NADH + H+ + 12-methyl-trans-tetra-dec-2-enoyl-ACP → NAD + 12-methyl-tetra-decanoyl-ACP in the cytosol. 12-methyl-trans-tetra-dec-2-enoyl-ACP:NAD+ oxidoreductase (A-specific) (EC 1.3.1.0), encoded by S7S_RS09910.
- Malonyl-acyl-carrierprotein- + 12-methyl-tetra-decanoyl-ACP → CO2 + ACP + 14-methyl-3-oxo-hexa-decanoyl-ACP in the cytosol. 12-methyl-tetra-decanoyl-ACP:malonyl-[acyl-carrier-protein] C-acyltransferase (decarboxylating) (EC 2.3.1.0), encoded by S7S_RS07855 and S7S_RS08475 and S7S_RS05470.
- NADPH + H+ + 14-methyl-3-oxo-hexa-decanoyl-ACP ⇌ NADP + 14-methyl-3-hydroxy-hexa-decanoyl-ACP in the cytosol. 14-methyl-3-oxo-hexa-decanoyl-ACP:NADP+ oxidoreductase (EC 1.1.1.0), encoded by S7S_RS06655 and S7S_RS03075 and S7S_RS07205 and S7S_RS13175 and S7S_RS17165 and S7S_RS08465 and S7S_RS03090.
- 14-methyl-3-hydroxy-hexa-decanoyl-ACP → H2O + 14-methyl-trans-hexa-dec-2-enoyl-ACP in the cytosol. 14-methyl-3-hydroxy-hexa-decanoyl-ACP hydro-lyase (EC 4.2.1.0), no gene assigned.
- NADH + H+ + 14-methyl-trans-hexa-dec-2-enoyl-ACP → NAD + 14-methyl-hexa-decanoyl-ACP in the cytosol. 14-methyl-trans-hexa-dec-2-enoyl-ACP:NAD+ oxidoreductase (A-specific) (EC 1.3.1.0), encoded by S7S_RS09910.
- Citrate ⇌ Isocitrate in the cytosol. citrate hydroxymutase (EC 4.2.1.3), encoded by S7S_RS10005 and S7S_RS05820.
- → DNA replication in the cytosol. DNA replication, encoded by S7S_RS00020 and S7S_RS12105 and S7S_RS06505 and S7S_RS15100 and S7S_RS06495 and S7S_RS18150 and S7S_RS13705 and S7S_RS07750 and S7S_RS10245 and S7S_RS07440 and S7S_RS07745 and S7S_RS08495 and S7S_RS02365 and S7S_RS10820 and S7S_RS01665 and S7S_RS09275 and S7S_RS02360 and S7S_RS00005 and S7S_RS03020 and S7S_RS00010.
- Isopentenyldiphosphate + all-trans-Heptaprenyl diphosphate → PPi + H+ + Farnesylfarnesylgeraniol in the cytosol. rxn12008 (EC 2.5.1.-), encoded by S7S_RS03190.
- H2O + gly-asp-L ⇌ Glycine + L-Aspartate in the cytosol. aminopeptidase (EC 3.4.13.18), encoded by (S7S_RS12185 and S7S_RS16120) or S7S_RS03565 or S7S_RS10315.
- H2O + Gly-Phe ⇌ Glycine + L-Phenylalanine in the cytosol. Gly-Phe aminopeptidase (EC 3.4.11.2), encoded by (S7S_RS12185 and S7S_RS16120) or S7S_RS03565 or S7S_RS10315.
- H2O + L-alanylglycine ⇌ Glycine + L-Alanine in the cytosol. aminopeptidase (EC 3.4.13.18), encoded by (S7S_RS12185 and S7S_RS16120) or S7S_RS03565 or S7S_RS10315.
- H2O + Gly-Tyr ⇌ Glycine + L-Tyrosine in the cytosol. Gly-Try aminopeptidase (EC 3.4.11.2), encoded by (S7S_RS12185 and S7S_RS16120) or S7S_RS03565 or S7S_RS10315.
- H2O + Gly-Gln ⇌ Glycine + L-Glutamine in the cytosol. aminopeptidase (EC 3.4.13.18), encoded by (S7S_RS12185 and S7S_RS16120) or S7S_RS03565 or S7S_RS10315.
- H2O + Gly-Cys ⇌ Glycine + L-Cysteine in the cytosol. Gly-Cys aminopeptidase (EC 3.4.11.2), encoded by (S7S_RS12185 and S7S_RS16120) or S7S_RS03565 or S7S_RS10315.
- H2O + gly-glu-L ⇌ L-Glutamate + Glycine in the cytosol. methionyl aminopeptidase, encoded by (S7S_RS12185 and S7S_RS16120) or S7S_RS03565 or S7S_RS10315.
- ATP + L-Glutamate + 10-Formyltetrahydrofolate → ADP + Phosphate + H+ + 10-Formyl-THF-L-glutamate in the cytosol. 10-Formyltetrahydrofolate:L-glutamate ligase (ADP-forming) (EC 6.3.2.12, 6.3.2.17), encoded by S7S_RS08285.
- H2O + ala-L-glu-L ⇌ L-Glutamate + L-Alanine in the cytosol. methionyl aminopeptidase, encoded by (S7S_RS12185 and S7S_RS16120) or S7S_RS03565 or S7S_RS10315.
- 2-Oxoglutarate + 4-Hydroxy-L-glutamate ⇌ L-Glutamate + 4-Hydroxy-2-oxoglutarate in the cytosol. 4-Hydroxy-L-glutamate:2-oxoglutarate aminotransferase (EC 2.6.1.23), encoded by S7S_RS03615 and S7S_RS15980 and S7S_RS00590 and S7S_RS10495 and S7S_RS01375 and S7S_RS07545.
- L-Glutamate + H+ + L-3-Cyanoalanine → H2O + CO2 + gamma-Glutamyl-3-aminopropiononitrile in the cytosol. gamma-glutamyltranspeptidase family protein (EC 2.3.2.2), encoded by S7S_RS00535.
- H2O + ala-L-Thr-L ⇌ L-Alanine + L-Threonine in the cytosol. methionyl aminopeptidase, encoded by (S7S_RS12185 and S7S_RS16120) or S7S_RS03565 or S7S_RS10315.
- H2O + Ala-Gln ⇌ L-Alanine + L-Glutamine in the cytosol. aminopeptidase (EC 3.4.13.18), encoded by (S7S_RS12185 and S7S_RS16120) or S7S_RS03565 or S7S_RS10315.
- H2O + ala-L-asp-L ⇌ L-Alanine + L-Aspartate in the cytosol. aminopeptidase (EC 3.4.13.18), encoded by (S7S_RS12185 and S7S_RS16120) or S7S_RS03565 or S7S_RS10315.
- H2O + Ala-His ⇌ L-Alanine + L-Histidine in the cytosol. aminopeptidase (EC 3.4.13.18), encoded by (S7S_RS12185 and S7S_RS16120) or S7S_RS03565 or S7S_RS10315.
- H2O + H+ + met-L-ala-L ⇌ L-Alanine + L-Methionine in the cytosol. methionyl aminopeptidase, encoded by (S7S_RS12185 and S7S_RS16120) or S7S_RS03565 or S7S_RS10315.
- H2O + Gly-Met ⇌ Glycine + L-Methionine in the cytosol. aminopeptidase (EC 3.4.13.18), encoded by (S7S_RS12185 and S7S_RS16120) or S7S_RS03565 or S7S_RS10315.
- H2O + Gly-Leu ⇌ Glycine + L-Leucine in the cytosol. Gly-Leu aminopeptidase (EC 3.4.11.2), encoded by (S7S_RS12185 and S7S_RS16120) or S7S_RS03565 or S7S_RS10315.
- H2O + gly-asn-L ⇌ Glycine + L-Asparagine in the cytosol. methionyl aminopeptidase, encoded by (S7S_RS12185 and S7S_RS16120) or S7S_RS03565 or S7S_RS10315.
- S-Adenosyl-homocysteine + H+ + 5-Methyltetrahydropteroyltri-L-glutamate ⇌ S-Adenosyl-L-methionine + Tetrahydropteroyltri-L-glutamate in the cytosol. Methyltransferase (EC 2.1.1.-), encoded by S7S_RS06530.
- NAD + TTP ⇌ NADP + H+ + dTDP in the cytosol. NAD kinase (dTTP) (EC 2.7.1.23), encoded by S7S_RS10325.
- H2O + gly-pro-L → Glycine + L-Proline in the cytosol. methionyl aminopeptidase, encoded by (S7S_RS12185 and S7S_RS16120) or S7S_RS03565 or S7S_RS10315.
- O2 + 2 2-Methylbutyryl-CoA → 2 H2O + 2 Tiglyl-CoA in the cytosol. (S)-2-methylbutanoyl-CoA:oxygen 2,3-oxidoreductase (EC 1.3.99.2), encoded by (S7S_RS07340 and S7S_RS11410 and S7S_RS04660 and S7S_RS01770 and S7S_RS07455 and S7S_RS05690 and S7S_RS00105) or (S7S_RS17160 and S7S_RS11415 and S7S_RS13130 and S7S_RS06700 and S7S_RS16380 and S7S_RS08865 and S7S_RS06660).
- ATP + CoA + fa4 → PPi + AMP + fa4coa in the cytosol. FACOAL150(anteiso) (EC 6.2.1.3), encoded by S7S_RS06590 and S7S_RS06665 and S7S_RS11420 and S7S_RS05310 and S7S_RS05340 and S7S_RS03435 and S7S_RS02755 and S7S_RS07950 and S7S_RS10390 and S7S_RS06715.
- ATP + H2CO3 + AIR → ADP + Phosphate + H+ + 5'-Phosphoribosyl-4-carboxy-5-aminoimidazole in the cytosol. NCAIR synthetase and NCAIR mutase, encoded by S7S_RS16360 and S7S_RS16365.
- NADH + H+ + 14-methyl-trans-pentadec-2-enoyl-ACP → NAD + 14-methyl-pentadecanoyl-ACP in the cytosol. 14-methyl-trans-pentadec-2-enoyl-ACP:NAD+ oxidoreductase (A-specific) (EC 1.3.1.0), encoded by S7S_RS09910.
- H2O + AIR ⇌ 0.5 O2 + Phosphate + H+ + Glycolaldehyde + Toxopyrimidine in the cytosol. 4-amino-5-hydroxymethyl-2-methylpyrimidine synthetase, encoded by S7S_RS02335.
- Acetyl-CoA + Carboxybiotin-carboxyl-carrier protein → Malonyl-CoA + Holo-[carboxylase] in the cytosol. Acetyl-CoA:carbon-dioxide ligase (ADP-forming) (EC 6.4.1.2), encoded by S7S_RS12090 and S7S_RS08280.
- NADH + H+ + 10-methyl-trans-undec-2-enoyl-ACP → NAD + 10-methyl-undecanoyl-ACP in the cytosol. 10-methyl-trans-undec-2-enoyl-ACP:NAD+ oxidoreductase (A-specific) (EC 1.3.1.0), encoded by S7S_RS09910.
- Malonyl-acyl-carrierprotein- + 10-methyl-undecanoyl-ACP → CO2 + ACP + 12-methyl-3-oxo-tridecanoyl-ACP in the cytosol. 10-methyl-undecanoyl-ACP:malonyl-[acyl-carrier-protein] C-acyltransferase (decarboxylating) (EC 2.3.1.0), encoded by S7S_RS08475 and S7S_RS07855 and S7S_RS05470.
- NADPH + H+ + 12-methyl-3-oxo-tridecanoyl-ACP ⇌ NADP + 12-methyl-3-hydroxy-tridecanoyl-ACP in the cytosol. 12-methyl-3-oxo-tridecanoyl-ACP:NADP+ oxidoreductase (EC 1.1.1.0), encoded by S7S_RS06655 and S7S_RS03075 and S7S_RS13175 and S7S_RS07205 and S7S_RS17165 and S7S_RS08465 and S7S_RS03090.
- NADH + H+ + 6-methyl-trans-hept-2-enoyl-ACP → NAD + 6-methyl-heptanoyl-ACP in the cytosol. 6-methyl-trans-hept-2-enoyl-ACP:NAD+ oxidoreductase (A-specific) (EC 1.3.1.0), encoded by S7S_RS09910.
- Malonyl-acyl-carrierprotein- + 6-methyl-heptanoyl-ACP → CO2 + ACP + 8-methyl-3-oxo-nonanoyl-ACP in the cytosol. 6-methyl-heptanoyl-ACP:malonyl-[acyl-carrier-protein] C-acyltransferase (decarboxylating) (EC 2.3.1.0), encoded by S7S_RS07855 and S7S_RS08475 and S7S_RS05470.
- NADPH + H+ + 8-methyl-3-oxo-nonanoyl-ACP ⇌ NADP + 8-methyl-3-hydroxy-nonanoyl-ACP in the cytosol. 8-methyl-3-oxo-nonanoyl-ACP:NADP+ oxidoreductase (EC 1.1.1.0), encoded by S7S_RS06655 and S7S_RS03075 and S7S_RS13175 and S7S_RS07205 and S7S_RS17165 and S7S_RS08465 and S7S_RS03090.
- H+ + dATP + GMP ⇌ GDP + dADP in the cytosol. guanylate kinase (GMP:dATP), encoded by S7S_RS00285.
- → RNA transcription in the cytosol. RNA transcription, encoded by S7S_RS04220 and S7S_RS02990 and S7S_RS02840 and S7S_RS16575 and S7S_RS15105 and S7S_RS15040 and S7S_RS12480 and S7S_RS06760 and S7S_RS02835.
- O2 + 4 H+ + 4 Cytochrome c2+ ⇌ 2 H2O + 4 Cytochrome c3+ in the cytosol. Ferrocytochrome-c:oxygen oxidoreductase (EC 1.7.2.1, 1.9.3.1), encoded by (S7S_RS13460 and S7S_RS14945) or S7S_RS02435 or (S7S_RS14940 and S7S_RS13465) or S7S_RS02445 or S7S_RS02450 or (S7S_RS13475 and S7S_RS14940).
- H2O + NAD + Aminoacetaldehyde → NADH + Glycine + 2 H+ in the cytosol. aldehyde dehydrogenase (aminoacetaldehyde, NAD), encoded by S7S_RS00555 and S7S_RS12220 and S7S_RS06160 and S7S_RS03465 and S7S_RS07250 and S7S_RS09450.
- H2O + Ala-Leu → L-Alanine + L-Leucine in the cytosol. aminopeptidase (EC 3.4.13.18), encoded by (S7S_RS12185 and S7S_RS16120) or S7S_RS03565 or S7S_RS10315.
- ATP + CoA + fa12 → PPi + AMP + fa12coa in the cytosol. FACOAL170(anteiso) (EC 6.2.1.3), encoded by S7S_RS06590 and S7S_RS06665 and S7S_RS11420 and S7S_RS05310 and S7S_RS05340 and S7S_RS03435 and S7S_RS02755 and S7S_RS07950 and S7S_RS10390 and S7S_RS06715.
- O2 + 2-Octaprenyl-6-methoxyphenol → H2O + 2-Octaprenyl-6-methoxy-1,4-benzoquinone in the cytosol. 2-octaprenyl-6-methoxyphenol hydroxylase, encoded by S7S_RS00965.
- → Protein biosynthesis in the cytosol. Protein biosynthesis, encoded by S7S_RS02895 and S7S_RS15745 and S7S_RS02965 and S7S_RS00050 and S7S_RS04475 and S7S_RS02890 and S7S_RS10465 and S7S_RS03200 and S7S_RS02920 and S7S_RS02875 and S7S_RS02975 and S7S_RS03785 and S7S_RS00140 and S7S_RS10470 and S7S_RS10455 and S7S_RS04720 and S7S_RS02915 and S7S_RS15430 and S7S_RS03550 and S7S_RS04725 and S7S_RS02820 and S7S_RS02880 and S7S_RS03195 and S7S_RS02885 and S7S_RS11260 and S7S_RS02955 and S7S_RS12605 and S7S_RS01670 and S7S_RS01660 and S7S_RS04210 and S7S_RS04225 and S7S_RS18650 and S7S_RS02830 and S7S_RS07740 and S7S_RS15760 and S7S_RS02960 and S7S_RS02900 and S7S_RS02935 and S7S_RS02940 and S7S_RS11830 and S7S_RS12180 and S7S_RS15750 and S7S_RS06290 and S7S_RS02930 and S7S_RS02925 and S7S_RS00045 and S7S_RS02845 and S7S_RS09020 and S7S_RS02825 and S7S_RS16555 and S7S_RS02950 and S7S_RS04480 and S7S_RS02905 and S7S_RS12085 and S7S_RS02660 and S7S_RS03230 and S7S_RS02910 and S7S_RS02995 and S7S_RS02980 and S7S_RS04485 and S7S_RS02985 and S7S_RS12225 and S7S_RS07965 and S7S_RS03215 and S7S_RS02850 and S7S_RS00425 and S7S_RS13695 and S7S_RS10460 and S7S_RS15440 and S7S_RS02870 and S7S_RS08450 and S7S_RS15090 and S7S_RS00420 and S7S_RS02865 and S7S_RS02945.
- H2O + Adenosine 3-5-bisphosphate → Phosphate + AMP in the cytosol. Adenosine 3',5'-bisphosphate 3'-phosphohydrolase (EC 3.1.3.7), encoded by S7S_RS01360.
- NADH + H+ + (2E)-Decenoyl-CoA → NAD + Decanoyl-CoA in the cytosol. acyl-CoA dehydrogenase (decanoyl-CoA), encoded by S7S_RS07340 and S7S_RS11410 and S7S_RS04660 and S7S_RS01770 and S7S_RS07455 and S7S_RS05690 and S7S_RS00105.
- ALCTT ⇌ 2-Oxo-3-hydroxyisovalerate in the cytosol. 2-Acetolactate methylmutase (EC 5.4.99.3), encoded by S7S_RS03455.
- hexadecanoyl-acp + Malonyl-acyl-carrierprotein- → CO2 + ACP + 3-Oxooctodecanoyl-ACP in the cytosol. 3-Oxooctodecanoyl-ACP:malonyl-[acyl-carrier-protein] C-acyltransferase (decarboxylating) (EC 2.3.1.0), encoded by S7S_RS05470 and S7S_RS07855 and S7S_RS08475.
- NADPH + H+ + 3-Oxooctodecanoyl-ACP ⇌ NADP + 3-Hydroxyoctodecanoyl-ACP in the cytosol. 3-Hydroxyoctodecanoyl-ACP:NADP+ oxidoreductase (EC 1.1.1.0), encoded by S7S_RS06655 and S7S_RS03075 and S7S_RS07205 and S7S_RS13175 and S7S_RS17165 and S7S_RS08465 and S7S_RS03090.
- H2O + 5-Hydroxyisourate → CO2 + H+ + (R)-Allantoin in the cytosol. rxn04132, no gene assigned.
- ATP + CoA + fa1 → PPi + AMP + fa1coa in the cytosol. FACOAL140(ISO) (EC 6.2.1.3), encoded by S7S_RS06590 and S7S_RS06665 and S7S_RS11420 and S7S_RS05310 and S7S_RS05340 and S7S_RS03435 and S7S_RS02755 and S7S_RS07950 and S7S_RS10390 and S7S_RS06715.
- Quinol + 2 NO ⇌ H2O + Chinone + Nitrous oxide in the cytosol. Nitrous-oxide:(acceptor) oxidoreductase (NO-forming) (EC 1.7.99.7), encoded by S7S_RS01060.
- NADH + H+ + 4-methyl-trans-pent-2-enoyl-ACP → NAD + 4-methyl-pentanoyl-ACP in the cytosol. 4-methyl-trans-pent-2-enoyl-ACP:NAD+ oxidoreductase (A-specific) (EC 1.3.1.0), encoded by S7S_RS09910.
- Malonyl-acyl-carrierprotein- + 4-methyl-pentanoyl-ACP → CO2 + ACP + 6-methyl-3-oxo-heptanoyl-ACP in the cytosol. 4-methyl-pentanoyl-ACP:malonyl-[acyl-carrier-protein] C-acyltransferase (decarboxylating) (EC 2.3.1.0), encoded by S7S_RS08475 and S7S_RS07855 and S7S_RS05470.
- NADPH + H+ + 6-methyl-3-oxo-heptanoyl-ACP ⇌ NADP + 6-methyl-3-hydroxy-heptanoyl-ACP in the cytosol. 6-methyl-3-oxo-heptanoyl-ACP:NADP+ oxidoreductase (EC 1.1.1.0), encoded by S7S_RS06655 and S7S_RS03075 and S7S_RS13175 and S7S_RS07205 and S7S_RS17165 and S7S_RS08465 and S7S_RS03090.
- NADH + H+ + 12-methyl-trans-tridec-2-enoyl-ACP → NAD + 12-methyl-tridecanoyl-ACP in the cytosol. 12-methyl-trans-tridec-2-enoyl-ACP:NAD+ oxidoreductase (A-specific) (EC 1.3.1.0), encoded by S7S_RS09910.
- Malonyl-acyl-carrierprotein- + 12-methyl-tridecanoyl-ACP → CO2 + ACP + 14-methyl-3-oxo-pentadecanoyl-ACP in the cytosol. 12-methyl-tridecanoyl-ACP:malonyl-[acyl-carrier-protein] C-acyltransferase (decarboxylating) (EC 2.3.1.0), encoded by S7S_RS05470 and S7S_RS07855 and S7S_RS08475.
- NADPH + H+ + 14-methyl-3-oxo-pentadecanoyl-ACP ⇌ NADP + 14-methyl-3-hydroxy-pentadecanoyl-ACP in the cytosol. 14-methyl-3-oxo-pentadecanoyl-ACP:NADP+ oxidoreductase (EC 1.1.1.0), encoded by S7S_RS06655 and S7S_RS03075 and S7S_RS07205 and S7S_RS13175 and S7S_RS17165 and S7S_RS08465 and S7S_RS03090.
- H2O + Glycerone-phosphate → Phosphate + Glycerone in the cytosol. Glycerone phosphate phosphohydrolase (alkaline optimum) (EC 3.1.3.1, 3.1.3.2), encoded by S7S_RS07805 and S7S_RS12995.
- H+ + Glycerol-3-phosphate + Palmitoyl-CoA → CoA + 1-hexadecanoyl-sn-glycerol 3-phosphate in the cytosol. glycerol-3-phosphate: acyl-coa acyltransferase (16:0) (EC 2.3.1.15), encoded by S7S_RS12305 or (S7S_RS15080 and S7S_RS08455).
- Palmitoyl-CoA + 1-hexadecanoyl-sn-glycerol 3-phosphate → CoA + 1,2-dihexadecanoyl-sn-glycerol 3-phosphate in the cytosol. palmitoyl-1-acylglycerol-3-phosphate O-acyltransferase (EC 2.3.1.51), encoded by S7S_RS05765 and S7S_RS13565 and S7S_RS00035.
- 4a-Hydroxytetrahydrobiopterin ⇌ H2O + Dihydrobiopterin in the cytosol. 4a-hydroxytetrahydrobiopterin hydro-lyase (EC 4.2.1.96), encoded by S7S_RS01760.
- ATP + CoA + fa11 → PPi + AMP + fa11coa in the cytosol. FACOAL170(ISO) (EC 6.2.1.3), encoded by S7S_RS06590 and S7S_RS06665 and S7S_RS11420 and S7S_RS05310 and S7S_RS05340 and S7S_RS03435 and S7S_RS02755 and S7S_RS07950 and S7S_RS10390 and S7S_RS06715.
- ATP + CoA + fa3 → PPi + AMP + fa3coa in the cytosol. FACOAL150(ISO) (EC 6.2.1.3), encoded by S7S_RS06590 and S7S_RS06665 and S7S_RS11420 and S7S_RS05310 and S7S_RS05340 and S7S_RS03435 and S7S_RS02755 and S7S_RS07950 and S7S_RS10390 and S7S_RS06715.
- NAD + Dihydrolipoamide ⇌ NADH + H+ + Lipoamide in the cytosol. Dihydrolipoamide:NAD+ oxidoreductase (EC 1.8.1.4), encoded by S7S_RS08040.
- NADH + H+ + 8-methyl-trans-non-2-enoyl-ACP → NAD + 8-methyl-nonanoyl-ACP in the cytosol. 8-methyl-trans-non-2-enoyl-ACP:NAD+ oxidoreductase (A-specific) (EC 1.3.1.0), encoded by S7S_RS09910.
- Malonyl-acyl-carrierprotein- + 8-methyl-nonanoyl-ACP → CO2 + ACP + 10-methyl-3-oxo-undecanoyl-ACP in the cytosol. 8-methyl-nonanoyl-ACP:malonyl-[acyl-carrier-protein] C-acyltransferase (decarboxylating) (EC 2.3.1.0), encoded by S7S_RS05470 and S7S_RS07855 and S7S_RS08475.
- NADPH + H+ + 10-methyl-3-oxo-undecanoyl-ACP ⇌ NADP + 10-methyl-3-hydroxy-undecanoyl-ACP in the cytosol. 10-methyl-3-oxo-undecanoyl-ACP:NADP+ oxidoreductase (EC 1.1.1.0), encoded by S7S_RS06655 and S7S_RS03075 and S7S_RS07205 and S7S_RS13175 and S7S_RS17165 and S7S_RS08465 and S7S_RS03090.
- NADH + H+ + (2E)-Dodecenoyl-CoA → NAD + Lauroyl-CoA in the cytosol. acyl-CoA dehydrogenase (dodecanoyl-CoA), encoded by S7S_RS07340 and S7S_RS11410 and S7S_RS04660 and S7S_RS01770 and S7S_RS07455 and S7S_RS05690 and S7S_RS00105.
- H2O + 5-Hydroxyisourate → CO2 + H+ + Allantoin in the cytosol. rxn04133, no gene assigned.
- H2O + Acetamide → NH3 + Acetate in the cytosol. Acetamide amidohydrolase (EC 3.5.1.4), encoded by S7S_RS10100 and S7S_RS16295.
- NADP + Protein dithiol ⇌ NADPH + H+ + Protein disulfide in the cytosol. protein-dithiol:NADP+ oxidoreductase (EC 1.8.1.8), encoded by S7S_RS14005 and S7S_RS05440.
- NADH + H+ + trans-Octodec-2-enoyl-ACP → NAD + Octodecanoyl-ACP in the cytosol. trans-Octodec-2-enoyl-ACP:NAD+ oxidoreductase (A-specific) (EC 1.3.1.0), encoded by S7S_RS09910.
- O2 + 2 Isobutyryl-CoA → 2 H2O + 2 Methacrylyl-CoA in the cytosol. 2-Methylpropanoyl-CoA:oxygen 2,3-oxidoreductase (EC 1.3.99.2), encoded by S7S_RS17160 and S7S_RS11415 and S7S_RS13130 and S7S_RS06700 and S7S_RS16380 and S7S_RS06660 and S7S_RS08865.
- H+ + 5-Methylthioadenosine + L-Homoserine → H2O + S-Adenosyl-L-methionine in the cytosol. S-Adenosyl-L-methionine hydrolase (EC 3.3.1.2), no gene assigned.
- NAD + 4-Hydroxy-benzylalcohol → NADH + H+ + p-Hydroxybenzaldehyde in the cytosol. 4-hydroxy-benzyl-alcohol dehydrogenase, no gene assigned.
- D-glucose-6-phosphate → D-fructose-6-phosphate in the cytosol. D-glucose-6-phosphate aldose-ketose-isomerase (EC 5.3.1.9), no gene assigned.
- 2-Oxoglutarate + H+ + Isochorismate → CO2 + Pyruvate + SHCHC in the cytosol. menaquinone biosynthesis protein-related (EC 2.5.1.64, 4.1.1.71, 4.1.3.-), no gene assigned.
- TPP + ALCTT ⇌ Pyruvate + 2-Hydroxyethyl-ThPP in the cytosol. 2-Acetolactate pyruvate-lyase (carboxylating) (EC 2.2.1.6), encoded by S7S_RS03330 and S7S_RS03325.
- 2-Oxobutyrate + 2-Hydroxyethyl-ThPP ⇌ TPP + 2-Aceto-2-hydroxybutanoate in the cytosol. (S)-2-Aceto-2-hydroxybutanoate pyruvate-lyase (carboxylating) (EC 2.2.1.6), encoded by S7S_RS03330 and S7S_RS03325.
- H2O + trdox + Peptide-L-methionine ⇌ trdrd + Peptide-L-methionine (R)-S-oxide in the cytosol. peptide-methionine:thioredoxin-disulfide S-oxidoreductase (EC 1.8.4.12), encoded by S7S_RS07550 and S7S_RS17505.
- H2O2 + trdrd → 2 H2O + trdox in the cytosol. hydrogen peroxide reductase (thioredoxin) (EC 1.11.1.-), encoded by S7S_RS05445 and S7S_RS02020.